Urea cycle in Bacillus cereus MC67
Subsystem of AGORA2 Bacillus cereus MC67, a genome-scale metabolic model of Bacillus cereus MC67, version 2.01. It holds 10 reactions and 17 genes.

1. N-acetylglutamate synthase (ACGS), EC 2.3.1.1
   Acetyl-CoA + L-glutamate -> N-acetyl-L-glutamate(2-) + Coenzyme A + proton  (cytosol)
   Genes: 1053219.3.3579_19_1.peg or 1053219.3.3579_19_1.peg

2. Acetylornithine deacetylase, reversible (ACODAr), EC 3.5.1.14, 3.5.1.16
   N(2)-acetyl-L-ornithine + Water <-> Acetate + Ornithine  (cytosol)
   Genes: 1053219.3.1449_14.peg or 1053219.3.1936_14.peg or 1053219.3.24_14.peg or 1053219.3.3581_8.peg

3. Glycine Amidinotransferase, Cytosolic (GLYAMDTRc), EC 2.1.4.1
   L-arginine + Glycine <-> guanidinoacetic acid + Ornithine  (cytosol)
   Genes: II3_RS07990

4. ornithine carbamoyltransferase (OCBT), EC 2.1.3.3
   Carbamoyl phosphate + Ornithine <-> L-citrulline + proton + hydrogenphosphate  (cytosol)
   Genes: 1053219.3.3582_21.peg

5. Ornithine Decarboxylase (ORNDC), EC 4.1.1.17
   proton + Ornithine -> Carbon dioxide + Putrescine  (cytosol)
   Genes: II3_RS04435 or WP_002158657.1

6. Spermidine Synthase (SPMS), EC 2.5.1.16
   S-Adenosylmethioninamine + Putrescine -> 5-Methylthioadenosine + proton + Spermidine  (cytosol)
   Genes: II3_RS12390 or II3_RS11645 or WP_000424696.1

7. N-acetyl-g-glutamyl-phosphate reductase (AGPR), EC 1.2.1.38
   2-acetamido-5-oxopentanoate + Nicotinamide adenine dinucleotide phosphate + hydrogenphosphate <-> N-acetyl-L-gamma-glutamyl phosphate(3-) + proton + Nicotinamide adenine dinucleotide phosphate - reduced  (cytosol)
   Genes: 1053219.3.3580_5.peg

8. Arginase (ARGN), EC 3.5.3.1
   L-arginine + Water -> Ornithine + Urea  (cytosol)
   Genes: II3_RS10190 or WP_002113337.1

9. L-Glutamate 5-Semialdehyde Dehydratase (Spontaneous) (G5SADs)
   L-Glutamate 5-semialdehyde -> 1-Pyrroline-5-carboxylate + Water + proton  (cytosol)

10. L-Glutamine:Pyruvate Aminotransferase (r0156), EC 2.6.1.15
   L-glutamine + Pyruvate -> 2-oxoglutaramate + L-alanine  (cytosol)
   Genes: WP_002159098.1 or WP_002157845.1